One subsystem of Model Exported from COBRA Toolbox (emilpaulitz/PCM), a genome-scale metabolic model of an organism or community that the file does not name: 5 reactions and 3 genes.

1. 3-hydroxyglutaryl-[acp]-methyl-ester hydro-lyase, EC 4.2.1.59
   3-Hydroxyglutaryl-[acp] methyl ester ⇌ H2O, water + Enoylglutaryl-[acp] methyl ester  (chloroplast)
   Genes: H0E87_007481

2. 3-hydroxypimeloyl-[acp]-methyl-ester hydro-lyase, EC 4.2.1.59
   3-Hydroxypimeloyl-[acp] methyl ester ⇌ H2O, water + Enoylpimeloyl-[acp] methyl ester  (chloroplast)
   Genes: H0E87_007481

3. pimeloyl-CoA:L-alanine C-carboxyhexanoyltransferase (decarboxylating), EC 2.3.1.47
   L-Alanine + Pimeloyl-CoA → Coenzyme A + CO2, carbon dioxide + 4 H+, proton + 8-Amino-7-oxononanoate  (chloroplast)
   Note: Evidence and GPR from Uniprot or BRENDA

4. S-adenosyl-L-methionine:8-amino-7-oxononanoate aminotransferase, EC 2.6.1.62
   S-Adenosylmethionine + 8-Amino-7-oxononanoate ⇌ S-Adenosyl-4-methylthio-2-oxobutanoate + 7,8-Diaminononanoate  (chloroplast)
   Genes: Potri.006G170400 or Potri.018G095601
   Note: Evidence and GPR from Uniprot or BRENDA

5. 7,8-diaminononanoate:carbon-dioxide cyclo-ligase, EC 6.3.3.3
   Adenosine 5-triphosphate + CO2, carbon dioxide + 7,8-Diaminononanoate → Adenosine 5-diphosphate + Orthophosphate + 2 H+, proton + Dethiobiotin  (chloroplast)
   Genes: Potri.006G170400 or Potri.018G095601
   Note: Evidence and GPR from Uniprot or BRENDA

Genes: H0E87_007481, Potri.006G170400, Potri.018G095601

Subsystem: Biotin metabolism